A KEGG organism pathway
Organism: Campylobacter jejuni RM1221 (Prokaryotes > Bacteria > Campylobacterota > Campylobacter)
Genes are placed on KEGG's reference pathway by orthology. The organism may not use every step.

Reactions:
* L-Leucine <=> 4-Methyl-2-oxopentanoate. L-Leucine + 2-Oxoglutarate <=> 4-Methyl-2-oxopentanoate + L-Glutamate (R01090, EC 2.6.1.42). Catalysed by branched-chain amino acid aminotransferase: ilvE (CJE0318).
* L-Valine <=> 3-Methyl-2-oxobutanoic acid. L-Valine + 2-Oxoglutarate <=> 3-Methyl-2-oxobutanoic acid + L-Glutamate (R01214, EC 2.6.1.42). Catalysed by branched-chain amino acid aminotransferase: ilvE.
* L-Isoleucine <=> (S)-3-Methyl-2-oxopentanoic acid. L-Isoleucine + 2-Oxoglutarate <=> (S)-3-Methyl-2-oxopentanoic acid + L-Glutamate (R02199, EC 2.6.1.42). Catalysed by branched-chain amino acid aminotransferase: ilvE.

The pathway described above: Valine, leucine and isoleucine degradation - Campylobacter jejuni RM1221
KEGG pathway cjr00280
Class: Metabolism > Amino acid metabolism
